Pathway: Quorum sensing - Streptococcus agalactiae A909 (serotype Ia)
KEGG pathway sak02024
Organism: Streptococcus agalactiae A909 (serotype Ia) (Prokaryotes > Bacteria > Bacilli > Streptococcus)
Genes are placed on KEGG's reference pathway by orthology. The organism may not use every step.
Class: Cellular Processes > Cellular community - prokaryotes

[Interactions and regulation (reference wiring, genes placed by orthology)]
rgfC activates SAK_1918 [agrA] by phosphorylation.
SAK_1918 [agrA] induces expression of SAK_1918 [agrA] and rgfC.
Oxygen activates ciaH.
ciaH activates ciaR by phosphorylation.
SAK_0081 [comR] induces expression of comX.
SAK_1918 [agrA] induces expression of SAK_1916 [blpA].
luxS is linked to R-THMF (relation type not given).

[Genes]
luxS (SAK_0376): autoinducer-2 production protein LuxS [K07173; EC 4.4.1.21]
SAK_0563: glutamine amidotransferase [K01658; EC 4.1.3.27]
SAK_1446: glycosyl transferase, group 2 family protein [K12990; EC 2.4.1.-]
SAK_1698: phospho-2-dehydro-3-deoxyheptonate aldolase [K01626; EC 2.5.1.54]
livH (SAK_1597): hydrophobic amino acid uptake (HAAT) family ABC transporter, permease protein LivH [K01997]
livM (SAK_1596): hydrophobic amino acid uptake (HAAT) family ABC transporter, permease protein LivM [K01998]
livG (SAK_1595): hydrophobic amino acid uptake (HAAT) family ABC transporter, ATP-binding protein LivG [K01995]
livF (SAK_1594): hydrophobic amino acid uptake (HAAT) family ABC transporter, ATP-binding protein LivF [K01996]
ribD (SAK_0872): riboflavin biosynthesis protein RibD [K11752; EC 3.5.4.26, 1.1.1.193]
rgfC (SAK_1917): histidine kinase [K07706; EC 2.7.13.3]
SAK_1918: response regulator [K07707]
ciaH (SAK_1079): sensor histidine kinase CiaH [K14982; EC 2.7.13.3]
ciaR (SAK_1080): DNA-binding response regulator CiaR [K14983]
SAK_0206: oligopeptide ABC transporter, oligopeptide-binding protein, putative [K15580]
SAK_1074: ABC transporter, substrate-binding protein [K15580]
oppD (SAK_0207): oligopeptide ABC transporter, permease protein [K15581]
SAK_0208: oligopeptide ABC transporter, permease protein OppC, putative [K15582]
oppD (SAK_0209): oligopeptide ABC transporter, ATP-binding protein [K15583]
oppF (SAK_0210): oligopeptide ABC transporter, ATP-binding protein [K10823]
SAK_0081: DNA-binding protein [K20342]
comX (SAK_0141): competence-specific sigma factor ComX [K12296]
SAK_1916: ABC transporter, ATP-binding protein, truncation [K20344]
SAK_1520: transcriptional activator, Rgg/GadR/MutR family [K20373]
SAK_0252: peptide/opine/nickel uptake (PepT) family ABC transporter, substrate-binding protein [K02035]
SAK_0253: peptide/opine/nickel uptake (PepT) family ABC transporter, permease protein [K02033]
SAK_0254: peptide/opine/nickel uptake (PepT) family ABC transporter, permease protein [K02034]
SAK_0255: peptide/opine/nickel uptake (PepT) family ABC transporter, ATP-binding protein [K02031]
SAK_0256: peptide/opine/nickel uptake (PepT) family ABC transporter, ATP-binding protein [K02032]
lacD (SAK_1887): tagatose 1,6-diphosphate aldolase [K01635; EC 4.1.2.40]
SAK_0482: membrane protein oxaA, putative [K03217]
SAK_1623: membrane protein [K03217]
secE (SAK_2003): preprotein translocase, SecE subunit [K03073]
secG (SAK_1513): preprotein translocase, SecG subunit [K03075]
secY (SAK_0111): preprotein translocase, SecY subunit [K03076]
SAK_1486: preprotein translocase, SecY subunit, putative [K03076]
yajC (SAK_1875): preprotein translocase, YajC subunit [K03210]
secA (SAK_1482): preprotein translocase, SecA subunit [K03070; EC 7.4.2.8]
secA (SAK_1699): preprotein translocase, SecA subunit [K03070; EC 7.4.2.8]
ftsY (SAK_0853): signal recognition particle-docking protein FtsY [K03110]
ffh (SAK_1077): signal recognition particle protein [K03106; EC 3.6.5.4]
